BIFIDOSHUNT2 in an organism or community that the file does not name
Subsystem of Rectum.out.p_ctg.gfa.seq.fa.len.circular.fa.143 (ParkinsonLab/ChickenGIT_modeling), a genome-scale metabolic model of an organism or community that the file does not name. It holds 20 reactions and 8 genes.

1. ATP:acetate phosphotransferase (rxn00225_c0), EC 2.7.2.1
   ATP + Acetate <-> ADP + Acetylphosphate  (cytosol)
   Genes: Rectum_out_p_ctg_gfa_seq_fa_len_circular_713549_714733

2. 2-phospho-D-glycerate hydro-lyase (phosphoenolpyruvate-forming) (rxn00459_c0), EC 4.2.1.11
   2-Phospho-D-glycerate <-> H2O + Phosphoenolpyruvate  (cytosol)
   Genes: Rectum_out_p_ctg_gfa_seq_fa_len_circular_409495_410760

3. ATP:pyruvate 2-O-phosphotransferase (rxn00148_c0), EC 2.7.1.40
   H+ + ADP + Phosphoenolpyruvate -> ATP + Pyruvate  (cytosol)
   Genes: Rectum_out_p_ctg_gfa_seq_fa_len_circular_540333_541694

4. (S)-Lactate:NAD+ oxidoreductase (rxn00499_c0), EC 1.1.1.27
   NAD + L-Lactate <-> H+ + Pyruvate + NADH  (cytosol)
   Genes: Rectum_out_p_ctg_gfa_seq_fa_len_circular_1234678_1233746

5. GTP:pyruvate 2-O-phosphotransferase (rxn00304_c0), EC 2.7.1.40
   H+ + Phosphoenolpyruvate + GDP -> Pyruvate + GTP  (cytosol)
   Genes: Rectum_out_p_ctg_gfa_seq_fa_len_circular_540333_541694

6. CTP:pyruvate 2-O-phosphotransferase (rxn00411_c0), EC 2.7.1.40
   H+ + Phosphoenolpyruvate + CDP -> Pyruvate + CTP  (cytosol)
   Genes: Rectum_out_p_ctg_gfa_seq_fa_len_circular_540333_541694

7. UTP:pyruvate 2-O-phosphotransferase (rxn00460_c0), EC 2.7.1.40
   H+ + UDP + Phosphoenolpyruvate -> Pyruvate + UTP  (cytosol)
   Genes: Rectum_out_p_ctg_gfa_seq_fa_len_circular_540333_541694

8. ITP:pyruvate 2-O-phosphotransferase (rxn00517_c0), EC 2.7.1.40
   H+ + Phosphoenolpyruvate + IDP -> Pyruvate + ITP  (cytosol)
   Genes: Rectum_out_p_ctg_gfa_seq_fa_len_circular_540333_541694

9. dATP:pyruvate 2-O-phosphotransferase (rxn00840_c0), EC 2.7.1.40
   H+ + Phosphoenolpyruvate + dADP -> Pyruvate + dATP  (cytosol)
   Genes: Rectum_out_p_ctg_gfa_seq_fa_len_circular_540333_541694

10. dGTP:pyruvate 2-O-phosphotransferase (rxn01354_c0), EC 2.7.1.40
   H+ + Phosphoenolpyruvate + dGDP -> Pyruvate + dGTP  (cytosol)
   Genes: Rectum_out_p_ctg_gfa_seq_fa_len_circular_540333_541694

11. NTP:pyruvate O2-phosphotransferase (rxn01667_c0), EC 2.7.1.40
   H+ + Phosphoenolpyruvate + NDP -> Pyruvate + NTP  (cytosol)
   Genes: Rectum_out_p_ctg_gfa_seq_fa_len_circular_540333_541694

12. D-glucose-6-phosphate aldose-ketose-isomerase (rxn00558_c0), EC 5.3.1.9
   D-glucose-6-phosphate <-> D-fructose-6-phosphate  (cytosol)
   Genes: Rectum_out_p_ctg_gfa_seq_fa_len_circular_935380_934085

13. beta-D-Glucose 6-phosphate ketol-isomerase (rxn02380_c0), EC 5.3.1.9
   beta-D-Glucose 6-phosphate <-> D-fructose-6-phosphate  (cytosol)
   Genes: Rectum_out_p_ctg_gfa_seq_fa_len_circular_935380_934085

14. D-Glyceraldehyde-3-phosphate:NAD+ oxidoreductase(phosphorylating) (rxn00781_c0), EC 1.2.1.12
   Phosphate + NAD + Glyceraldehyde3-phosphate <-> H+ + NADH + 1,3-Bisphospho-D-glycerate  (cytosol)
   Genes: Rectum_out_p_ctg_gfa_seq_fa_len_circular_403624_404616

15. ATP:3-phospho-D-glycerate 1-phosphotransferase (rxn01100_c0), EC 2.7.2.3
   ATP + 3-Phosphoglycerate <-> ADP + 1,3-Bisphospho-D-glycerate  (cytosol)
   Genes: Rectum_out_p_ctg_gfa_seq_fa_len_circular_404810_406045

16. 2-Phospho-D-glycerate 2,3-phosphomutase (rxn01106_c0), EC 5.4.2.12
   2-Phospho-D-glycerate <-> 3-Phosphoglycerate  (cytosol)
   Genes: Rectum_out_p_ctg_gfa_seq_fa_len_circular_407094_408599

17. alpha-D-Glucose 6-phosphate ketol-isomerase (rxn01977_c0), EC 5.3.1.9
   D-glucose-6-phosphate <-> beta-D-Glucose 6-phosphate  (cytosol)
   Genes: Rectum_out_p_ctg_gfa_seq_fa_len_circular_935380_934085

18. 3-Mercaptolactate:NAD+ oxidoreductase (rxn02228_c0), EC 1.1.1.27
   NAD + 3-Mercaptolactate <-> H+ + NADH + Mercaptopyruvate  (cytosol)
   Genes: Rectum_out_p_ctg_gfa_seq_fa_len_circular_1234678_1233746

19. 3-Phospho-D-erythronate hydro-lyase (rxn02936_c0), EC 4.2.1.11
   3-Phospho-D-erythronate <-> H2O + Phosphoenol-4-deoxy-3-tetrulosonate  (cytosol)
   Genes: Rectum_out_p_ctg_gfa_seq_fa_len_circular_409495_410760

20. alpha-D-Glucose 6-phosphate ketol-isomerase (rxn15364_c0), EC 5.3.1.9
   6-O-phosphonato-alpha-D-glucopyranose <-> 6-O-phosphonato-beta-D-fructofuranose  (cytosol)
   Genes: Rectum_out_p_ctg_gfa_seq_fa_len_circular_935380_934085